AGORA2 Escherichia coli 88 1042: Sphingolipid metabolism
Organism: Escherichia coli 88 1042
13 reactions and 8 genes.

1. N-Acetyl-D-galactosaminyl-(N-acetylneuraminyl)-D-galactosyl-D-glucosylceramide Hydrolase (AGAGGCERH)
   N-Acetyl-D-galactosaminyl-1,4-beta-N-acetylneuraminyl-2,3-alpha-D- galactosyl-1,4-beta-D-glucosylceramide + H2O <=> N-acetylneuraminate + GA2  (cytosol)
   Genes: WP_000871478.1

2. (N-Acetylneuraminyl)-D-galactosyl-D-glucosylceramide hydrolase (DGALGCH)
   beta-D-Galactosyl-1,4-beta-D-glucosylceramide + N-acetylneuraminate <=> alpha-N-acetylneuraminosyl-(2->3)-beta-D-galactosyl-(1->4)-beta-D-glucosylceramide(1-) + H2O  (cytosol)
   Genes: WP_000871478.1

3. beta-D-Galactosyl-1,4-beta-D-glucosylceramide galactohydrolase (BGBGCGH)
   beta-D-Galactosyl-1,4-beta-D-glucosylceramide + H2O <=> D-Galactose + D-glucosyl-N-acylsphingosine  (cytosol)
   Genes: EC881042_RS22195 or WP_000177948.1

4. beta-D-Galactosyl-1,4-beta-D-glucosylceramide galactohydrolase (BGSLGCGH)
   beta-D-Galactosyl-1,4-beta-D-glucosylceramide + H2O <=> beta D-Galactose + D-glucosyl-N-acylsphingosine  (cytosol)
   Genes: EC881042_RS22195 or WP_000177948.1

5. Phosphatidate Phosphatase (HMR_0767), EC 3.1.3.4
   ceramide 1-phosphate(2-) + H2O => N-acylsphingosine + phosphate  (cytosol)
   Genes: WP_001302045.1

6. Sphingomyelin Synthase (Homo Sapiens) (SMS)
   N-acylsphingosine + Phosphatidylcholine => diglyceride + sphingomyelin betaine  (cytosol)
   Genes: WP_000461646.1

7. Sphingomyelin Phosphodiesterase (HMR_0795), EC 3.1.4.12
   H2O + sphingomyelin betaine => choline phosphate(1-) + N-acylsphingosine + H+  (cytosol)
   Genes: EC881042_RS00605

8. S-Adenosyl-L-Methionine:Phosphodimethylethanolamine N-Methyltransferase (r0789), EC 2.1.1.103
   Phosphodimethylethanolamine + S-Adenosyl-L-methionine <=> S-Adenosyl-L-homocysteine + choline phosphate(1-)  (cytosol)
   Genes: WP_000139119.1

9. S-Adenosyl-L-Methionine:Methylethanolamine Phosphate N-Methyltransferase (r0788), EC 2.1.1.103
   N-methylethanolaminium phosphate(1-) + S-Adenosyl-L-methionine <=> Phosphodimethylethanolamine + S-Adenosyl-L-homocysteine + 2 H+  (cytosol)
   Genes: WP_000139119.1

10. Phosphatidate Phosphatase (HMR_0775), EC 3.1.3.4
   H2O + sphingosine 1-phosphate(1-) => phosphate + sphingosine(1+)  (cytosol)
   Genes: WP_001302045.1

11. Sialidase, Cytosol (Neu2) (NEU21)
   N-acetylneuraminosyl-D-galactosyl-N-acetyl-D-galactosaminyl-(N-acetylneuraminosyl)-D-galactosyl-D-glucosylceramide dianion + H2O => N-acetylneuraminate + ganglioside GM1  (cytosol)
   Genes: WP_000871478.1

12. Serine C-Palmitoyltransferase (SERPT), EC 2.3.1.50
   H+ + Palmitoyl-CoA (n-C16:0CoA) + L-serine => (2S)-1-hydroxy-3-oxooctadecan-2-aminium + CO2 + CoA  (cytosol)
   Genes: WP_000184851.1

13. 3-Sn-Phosphatidate Phosphohydrolase Sphingolipid Metabolism (r0787), EC 3.1.3.4
   H2O + (2S,3R)-2-azaniumyl-3-hydroxyoctadecyl phosphate => phosphate + sphinganine(1+)  (cytosol)
   Genes: WP_001302045.1